One subsystem of SRR9274778.asm1 (Gibbons-Lab/2021_microbiome_course_data), a genome-scale metabolic model of an organism or community that the file does not name: 7 reactions and 6 genes.
The model file names no subsystems; reactions are grouped by the subsystem or pathway that their identifiers have in BiGG, VMH, KEGG or MetaCyc, so a group may be only a fragment of its pathway.

reaction | equation | compartment | EC | gene rule | PMID
Benzaldehyde dehydrogenase | Benzaldehyde + H2O + NAD+ ⇌ Benzoate + 2 H+ + NADH | cytosol | 1.2.1.28, 1.2.1.29 | k141_131_116 | -
Benzylsuccinate synthase | Fumarate + Toluene ⇌ Benzylsuccinate | cytosol | 4.1.99.11 | k141_88_10 and k141_88_9 | -
Benzylsuccinate CoA-transferase | Benzylsuccinate + Succinyl-CoA ⇌ Benzylsuccinyl-CoA + Succinate | cytosol | 2.8.3.15 | - | -
Benzylsuccinyl-CoA dehydrogenase | Benzylsuccinyl-CoA + FAD ⇌ FADH2 + E-Phenylitaconyl-CoA | cytosol | - | - | -
Phenylitaconyl-CoA hydratase | H2O + E-Phenylitaconyl-CoA ⇌ (Hydroxymethylphenyl)succinyl-CoA | cytosol | 4.2.1.- | k141_90_127 | -
2-[hydroxy(phenyl)methyl]-succinyl-CoA dehydrogenase | (Hydroxymethylphenyl)succinyl-CoA + NAD+ ⇌ H+ + NADH + O-Succinylbenzoyl-CoA | cytosol | - | k141_20_70 and k141_221_221 | -
4-hydroxybenzaldehyde dehydrogenase | 4-Hydroxybenzaldehyde + H2O + NAD+ ⇌ 4-Hydroxybenzoate + 2 H+ + NADH | cytosol | 1.2.1.28, 1.2.1.64 | k141_131_116 | -

Subsystem: Aromatic Compound degradation